Pantothenate and CoA biosynthesis in Chlamydomonas reinhardtii
Subsystem of iCre1355_hetero (pramotec/GSMN_chlamy), a genome-scale metabolic model of Chlamydomonas reinhardtii. It holds 22 reactions and 19 genes.

reaction | equation | compartment | EC | gene rule | PMID
2-dehydropantoate formaldehyde-lyase (3-methyl-2-oxobutanoate-forming) | 2-Dehydropantoate <-> 3-Methyl-2-oxobutanoate + Formaldehyde | cytosol | 2.1.2.11, 4.1.2.12 | Cre12.g508550.t1.1 | -
CoA:apo-[acyl-carrier-protein] pantetheinephosphotransferase, cytosol | Coenzyme A + Apo-[acyl-carrier-protein] <-> Adenosine 3',5'-bisphosphate + acyl carrier protein | cytosol | 2.7.8.7 | (Cre01.g018500.t1.1 or Cre07.g323750.t1.1) and Cre13.g577100.t1.2 | -
CoA:apo-[acyl-carrier-protein] pantetheinephosphotransferase, chloroplast | Coenzyme A + Apo-[acyl-carrier-protein] <-> Adenosine 3',5'-bisphosphate + acyl carrier protein | chloroplast | 2.7.8.7 | (Cre01.g018500.t1.1 or Cre07.g323750.t1.1) and Cre13.g577100.t1.2 | -
Pantoate:NADP+ 2-oxidoreductase, mitochondria | (R)-Pantoate + Nicotinamide adenine dinucleotide phosphate <-> 2-Dehydropantoate + Nicotinamide adenine dinucleotide phosphate - reduced + H+ | mitochondria | - | Cre03.g163350.t1.2 | -
Pantoate:NADP+ 2-oxidoreductase, nucleus | (R)-Pantoate + Nicotinamide adenine dinucleotide phosphate <-> 2-Dehydropantoate + Nicotinamide adenine dinucleotide phosphate - reduced + H+ | nucleus | 1.1.1.169 | Cre03.g163350.t1.2 | -
CoA:apo-[acyl-carrier-protein] pantetheinephosphotransferase, mitochondria | Coenzyme A + Apo-[acyl-carrier-protein] <-> Adenosine 3',5'-bisphosphate + acyl carrier protein | mitochondria | - | (Cre01.g018500.t1.1 or Cre07.g323750.t1.1) and Cre13.g577100.t1.2 | -
ATP:pantothenoyl-L-cysteine 4'-phosphotransferase | ATP + N-((R)-pantothenoyl)-L-cysteine -> ADP + N-((R)-4-Phosphopantothenoyl)-L-cysteine + H+ | cytosol | 2.7.1.33 | Cre13.g572500.t1.2 or Cre13.g591400.t1.1 | -
L-cysteine carboxy-lyase | N-((R)-4-Phosphopantothenoyl)-L-cysteine + H+ -> Pantetheine 4'-phosphate + CO2 | cytosol | - | Cre10.g423450.t1.2 | -
ATP:pantetheine-4'-phosphate adenylyltransferase | ATP + Pantetheine 4'-phosphate + 2 H+ <-> Diphosphate + Dephospho-CoA | cytosol | 2.7.7.3 | Cre13.g590550.t1.1 | -
ATP:dephospho-CoA 3'-phosphotransferase | ATP + Dephospho-CoA -> ADP + Coenzyme A + H+ | cytosol | - | Cre10.g436150.t1.1 or Cre13.g586250.t1.2 | -
ATP:pantetheine 4'-phosphotransferase | ATP + Pantetheine -> ADP + Pantetheine 4'-phosphate + H+ | cytosol | 2.7.1.33, 2.7.1.34 | Cre13.g572500.t1.2 or Cre13.g591400.t1.1 | -
ATP:pantothenate 4'-phosphotransferase | ATP + (R)-Pantothenate -> ADP + D-4'-Phosphopantothenate + H+ | cytosol | - | Cre13.g572500.t1.2 or Cre13.g591400.t1.1 | -
4'-Phosphopantothenate:L-cysteine ligase | ATP + D-4'-Phosphopantothenate + L-Cysteine -> AMP + Diphosphate + N-((R)-4-Phosphopantothenoyl)-L-cysteine + H+ | cytosol | - | Cre01.g048050.t1.2 | -
4'-Phosphopantothenate:L-cysteine ligase (CTP) | CTP + D-4'-Phosphopantothenate + L-Cysteine -> CMP + Diphosphate + N-((R)-4-Phosphopantothenoyl)-L-cysteine + H+ | cytosol | - | Cre01.g048050.t1.2 | -
Pantoate:beta-alanine ligase (AMP-forming) | ATP + (R)-Pantoate + beta-Alanine -> AMP + Diphosphate + (R)-Pantothenate + 3 H+ | mitochondria | 6.3.2.1 | Cre02.g090150.t1.2 | -
pyruvate:pyruvate acetaldehydetransferase (decarboxylating), chloroplast | 2 Pyruvate + H+ -> (S)-2-Acetolactate + CO2 | chloroplast | 2.2.1.6 | Cre01.g055453.t1.1 and Cre09.g386758.t1.1 | -
2,3-Dihydroxy-3-methylbutanoate:NADP+ oxidoreductase (isomerizing), chloroplast | (S)-2-Acetolactate + Nicotinamide adenine dinucleotide phosphate - reduced + H+ -> (R)-2,3-Dihydroxy-3-methylbutanoate + Nicotinamide adenine dinucleotide phosphate | chloroplast | 1.1.1.383, 1.1.1.86 | Cre10.g434750.t1.2 | -
pyruvate:pyruvate acetaldehydetransferase (decarboxylating), mitochondria | 2 Pyruvate + H+ -> (S)-2-Acetolactate + CO2 | mitochondria | - | Cre01.g055453.t1.1 and Cre09.g386758.t1.1 | -
2,3-Dihydroxy-3-methylbutanoate:NADP+ oxidoreductase (isomerizing), mitochondria | (S)-2-Acetolactate + Nicotinamide adenine dinucleotide phosphate - reduced + H+ -> (R)-2,3-Dihydroxy-3-methylbutanoate + Nicotinamide adenine dinucleotide phosphate | mitochondria | - | Cre10.g434750.t1.2 | -
2,3-Dihydroxy-3-methylbutanoate hydro-lyase | (R)-2,3-Dihydroxy-3-methylbutanoate -> 3-Methyl-2-oxobutanoate + H2O | mitochondria | - | Cre03.g206600.t1.2 | -
branched-chain-amino-acid transaminase, valine forming, mitochondria | 3-Methyl-2-oxobutanoate + L-Glutamate <-> L-Valine + 2-Oxoglutarate | mitochondria | - | Cre10.g458050.t1.2 or Cre05.g245900.t1.2 | -
5,10-Methylenetetrahydrofolate:3-methyl-2-oxobutanoate hydroxymethyltransferase | 5,10-Methylenetetrahydrofolate + 3-Methyl-2-oxobutanoate + H2O -> 5,6,7,8-Tetrahydrofolate + 2-Dehydropantoate | mitochondria | 2.1.2.11 | Cre12.g508550.t1.1 | -

Genes: Cre12.g508550.t1.1, Cre01.g018500.t1.1, Cre07.g323750.t1.1, Cre13.g577100.t1.2, Cre13.g590550.t1.1, Cre10.g458050.t1.2, Cre05.g245900.t1.2, Cre03.g163350.t1.2, Cre10.g436150.t1.1, Cre13.g586250.t1.2, Cre13.g572500.t1.2, Cre13.g591400.t1.1, Cre10.g423450.t1.2, Cre03.g206600.t1.2, Cre10.g434750.t1.2, Cre02.g090150.t1.2, Cre01.g055453.t1.1, Cre09.g386758.t1.1, Cre01.g048050.t1.2